One subsystem of EMBL GEMs Enterococcus phoeniculicola ATCC BAA 412, a genome-scale metabolic model of Enterococcus phoeniculicola ATCC BAA 412: 12 reactions and 9 genes.
The model file names no subsystems; reactions are grouped by the subsystem or pathway that their identifiers have in BiGG, VMH, KEGG or MetaCyc, so a group may be only a fragment of its pathway.

- 2 H+ + 5forthf c → 5,10-Methenyltetrahydrofolate + Ammonium in the cytosol. Formimidoyltransferase cyclodeaminase reversible (EC 4.3.1.4), no gene assigned.
- H2O + 5,10-Methenyltetrahydrofolate ⇌ 10-Formyltetrahydrofolate + H+ in the cytosol. Methenyltetrahydrofolate cyclohydrolase (EC 3.5.4.9), encoded by WP_010767145.1 or WP_010767666.1 or WP_010769932.1.
- 5,10-Methylenetetrahydrofolate + NADP+ ⇌ 5,10-Methenyltetrahydrofolate + NADPH in the cytosol. Methylenetetrahydrofolate dehydrogenase (NADP) (EC 1.5.1.5), encoded by WP_010767145.1.
- H2O + 5,10-Methenyltetrahydrofolate → 5-Formyltetrahydrofolate + H+ in the cytosol. Tetrahydrofolate aminomethyltransferase (EC 2.1.2.10), encoded by WP_034684263.1.
- 5-Formyltetrahydrofolate + H+ → H2O + 5,10-Methenyltetrahydrofolate in the cytosol. Aminomethyltransferase (EC 2.1.2.10), encoded by WP_010767290.1.
- 5-Formyltetrahydrofolate + ATP → ADP + 5,10-Methenyltetrahydrofolate + Phosphate in the cytosol. 5 formethyltetrahydrofolate cyclo ligase (EC 6.3.3.2), encoded by WP_010767290.1.
- 5-Formyltetrahydrofolate + L-Glutamate + H+ → 5,6,7,8-Tetrahydrofolate + N-Formyl-L-glutamate in the cytosol. 5-Formyltetrahydrofolate (EC 2.1.2.5), encoded by WP_010768106.1.
- ATP + Formate + 5,6,7,8-Tetrahydrofolate → 10-Formyltetrahydrofolate + ADP + Phosphate in the cytosol. Formate-tetrahydrofolate ligase (EC 6.3.4.3), encoded by WP_010767145.1 or WP_010769931.1.
- L-Glutamate + 5forthf c ⇌ H+ + 5,6,7,8-Tetrahydrofolate + N-Formimidoyl-L-glutamate in the cytosol. Formimidoyltransferase cyclodeaminase (EC 4.3.1.4), encoded by WP_010768106.1.
- Glycolaldehyde + H2O + NAD+ → Glycolate + 2 H+ + NADH in the cytosol. Glycolaldehyde dehydrogenase (EC 1.2.1.21), no gene assigned.
- 7,8-Dihydrofolate + NADP+ ⇌ NADPH + Folate in the cytosol. Dihydrofolate reductase, encoded by WP_010768697.1.
- NADPH + Folate → 7,8-Dihydrofolate + NADP+ in the cytosol. Folate reductase (EC 1.5.1.3), encoded by WP_010767289.1.

Genes: WP_010768697.1, WP_010767289.1, WP_010767290.1, WP_010767145.1, WP_010769931.1, WP_010768106.1, WP_010767666.1, WP_010769932.1, WP_034684263.1

Subsystem: Folate Metabolism